formaldehyde oxidation I in an organism or community that the file does not name
Subsystem of B_producta (DriesClose/Validation-PaRMMoSaHN), a genome-scale metabolic model of an organism or community that the file does not name. It holds 8 reactions and 4 genes.

reaction | equation | compartment | EC | gene rule | PMID
rxn00558_c0: D-glucose-6-phosphate aldose-ketose-isomerase | D-glucose-6-phosphate ⇌ D-fructose-6-phosphate | cytosol | 5.3.1.9 | OCPOBL_16605 or OCPOBL_20340 | -
rxn02380_c0: beta-D-Glucose 6-phosphate ketol-isomerase | beta-D-Glucose 6-phosphate ⇌ D-fructose-6-phosphate | cytosol | 5.3.1.9 | OCPOBL_16605 or OCPOBL_20340 | -
rxn00604_c0: D-glucose-6-phosphate:NADP+ 1-oxidoreductase | NADP + D-glucose-6-phosphate ⇌ H+ + NADPH + 6-phospho-D-glucono-1-5-lactone | cytosol | 1.1.1.49 | OCPOBL_14445 | -
rxn01476_c0: 6-Phospho-D-glucono-1,5-lactone lactonohydrolase | H2O + 6-phospho-D-glucono-1-5-lactone → H+ + 6-Phospho-D-gluconate | cytosol | 3.1.1.31 | OCPOBL_28800 | -
rxn01975_c0: beta-D-Glucose-6-phosphate:NADP+ 1-oxoreductase | NADP + beta-D-Glucose 6-phosphate ⇌ H+ + NADPH + 6-phospho-D-glucono-1-5-lactone | cytosol | 1.1.1.49 | OCPOBL_14445 | -
rxn15072_c0: D-glucose-6-phosphate:NADP+ 1-oxidoreductase | NADP + 6-O-phosphonato-alpha-D-glucopyranose ⇌ H+ + NADPH + 6-phospho-D-glucono-1-5-lactone | cytosol | 1.1.1.49 | OCPOBL_14445 | -
rxn01977_c0: alpha-D-Glucose 6-phosphate ketol-isomerase | D-glucose-6-phosphate ⇌ beta-D-Glucose 6-phosphate | cytosol | 5.3.1.9 | OCPOBL_16605 or OCPOBL_20340 | -
rxn15364_c0: alpha-D-Glucose 6-phosphate ketol-isomerase | 6-O-phosphonato-alpha-D-glucopyranose ⇌ 6-O-phosphonato-beta-D-fructofuranose | cytosol | 5.3.1.9 | OCPOBL_16605 or OCPOBL_20340 | -

Genes: OCPOBL_16605, OCPOBL_20340, OCPOBL_14445, OCPOBL_28800